A KEGG organism pathway
Organism: Cobetia sp. UIB-001 (Prokaryotes > Bacteria > other Gammaproteobacteria > Cobetia)
Projected from a reference pathway through KEGG orthologs, so not all of it need apply to this organism.
Only part of this genome's gene assignments is listed here.

Reactions:
- Acetyl-[acyl-carrier protein] + Malonyl-[acyl-carrier protein] => Acetoacetyl-[acp]. Acetyl-[acyl-carrier protein] + Malonyl-[acyl-carrier protein] <=> Acetoacetyl-[acp] + CO2 + Acyl-carrier protein (R04355, EC 2.3.1.179, 2.3.1.41). Catalysed by 3-oxoacyl-[acyl-carrier-protein] synthase I: fabB (HA399_16445); 3-oxoacyl-[acyl-carrier-protein] synthase II: fabF (HA399_04490).
- (3R)-3-Hydroxybutanoyl-[acyl-carrier protein] => But-2-enoyl-[acyl-carrier protein]. (3R)-3-Hydroxybutanoyl-[acyl-carrier protein] <=> But-2-enoyl-[acyl-carrier protein] + H2O (R04428, EC 4.2.1.59). Catalysed by 3-hydroxyacyl-[acyl-carrier protein] dehydratase / trans-2-decenoyl-[acyl-carrier protein] isomerase: fabA (HA399_16440).
- Butyryl-[acp] + Malonyl-[acyl-carrier protein] => 3-Oxohexanoyl-[acp]. Butyryl-[acp] + Malonyl-[acyl-carrier protein] <=> 3-Oxohexanoyl-[acp] + CO2 + Acyl-carrier protein (R04952, EC 2.3.1.179, 2.3.1.41). Catalysed by 3-oxoacyl-[acyl-carrier-protein] synthase I: fabB; 3-oxoacyl-[acyl-carrier-protein] synthase II: fabF.
- (3R)-3-Hydroxyhexanoyl-[acyl-carrier protein] => trans-Hex-2-enoyl-[acp]. (3R)-3-Hydroxyhexanoyl-[acyl-carrier protein] <=> trans-Hex-2-enoyl-[acp] + H2O (R04954, EC 4.2.1.59). Catalysed by 3-hydroxyacyl-[acyl-carrier protein] dehydratase / trans-2-decenoyl-[acyl-carrier protein] isomerase: fabA.
- Hexanoyl-[acp] + Malonyl-[acyl-carrier protein] => 3-Oxooctanoyl-[acp]. Hexanoyl-[acp] + Malonyl-[acyl-carrier protein] <=> 3-Oxooctanoyl-[acp] + CO2 + Acyl-carrier protein (R04957, EC 2.3.1.179, 2.3.1.41). Catalysed by 3-oxoacyl-[acyl-carrier-protein] synthase I: fabB; 3-oxoacyl-[acyl-carrier-protein] synthase II: fabF.
- (3R)-3-Hydroxyoctanoyl-[acyl-carrier protein] => trans-Oct-2-enoyl-[acp]. (3R)-3-Hydroxyoctanoyl-[acyl-carrier protein] <=> trans-Oct-2-enoyl-[acp] + H2O (R04537, EC 4.2.1.59). Catalysed by 3-hydroxyacyl-[acyl-carrier protein] dehydratase / trans-2-decenoyl-[acyl-carrier protein] isomerase: fabA.
- Octanoyl-[acp] + Malonyl-[acyl-carrier protein] => 3-Oxodecanoyl-[acp]. Octanoyl-[acp] + Malonyl-[acyl-carrier protein] <=> 3-Oxodecanoyl-[acp] + CO2 + Acyl-carrier protein (R04960, EC 2.3.1.179, 2.3.1.41). Catalysed by 3-oxoacyl-[acyl-carrier-protein] synthase I: fabB; 3-oxoacyl-[acyl-carrier-protein] synthase II: fabF.
- (3R)-3-Hydroxydecanoyl-[acyl-carrier protein] => trans-Dec-2-enoyl-[acp]. (3R)-3-Hydroxydecanoyl-[acyl-carrier protein] <=> trans-Dec-2-enoyl-[acp] + H2O (R04535, EC 4.2.1.59). Catalysed by 3-hydroxyacyl-[acyl-carrier protein] dehydratase / trans-2-decenoyl-[acyl-carrier protein] isomerase: fabA.
- Decanoyl-[acp] + Malonyl-[acyl-carrier protein] => 3-Oxododecanoyl-[acp]. Decanoyl-[acp] + Malonyl-[acyl-carrier protein] <=> 3-Oxododecanoyl-[acp] + CO2 + Acyl-carrier protein (R04963, EC 2.3.1.179, 2.3.1.41). Catalysed by 3-oxoacyl-[acyl-carrier-protein] synthase I: fabB; 3-oxoacyl-[acyl-carrier-protein] synthase II: fabF.
- (3R)-3-Hydroxydodecanoyl-[acyl-carrier protein] => trans-Dodec-2-enoyl-[acp]. (3R)-3-Hydroxydodecanoyl-[acyl-carrier protein] <=> trans-Dodec-2-enoyl-[acp] + H2O (R04965, EC 4.2.1.59). Catalysed by 3-hydroxyacyl-[acyl-carrier protein] dehydratase / trans-2-decenoyl-[acyl-carrier protein] isomerase: fabA.
- Dodecanoyl-[acyl-carrier protein] + Malonyl-[acyl-carrier protein] => 3-Oxotetradecanoyl-[acp]. Dodecanoyl-[acyl-carrier protein] + Malonyl-[acyl-carrier protein] <=> 3-Oxotetradecanoyl-[acp] + CO2 + Acyl-carrier protein (R04726, EC 2.3.1.179, 2.3.1.41). Catalysed by 3-oxoacyl-[acyl-carrier-protein] synthase I: fabB; 3-oxoacyl-[acyl-carrier-protein] synthase II: fabF.
- (3R)-3-Hydroxytetradecanoyl-[acyl-carrier protein] => trans-Tetradec-2-enoyl-[acp]. (3R)-3-Hydroxytetradecanoyl-[acyl-carrier protein] <=> trans-Tetradec-2-enoyl-[acp] + H2O (R04568, EC 4.2.1.59). Catalysed by 3-hydroxyacyl-[acyl-carrier protein] dehydratase / trans-2-decenoyl-[acyl-carrier protein] isomerase: fabA.
- Tetradecanoyl-[acp] + Malonyl-[acyl-carrier protein] => 3-Oxohexadecanoyl-[acp]. Tetradecanoyl-[acp] + Malonyl-[acyl-carrier protein] <=> 3-Oxohexadecanoyl-[acp] + CO2 + Acyl-carrier protein (R04968, EC 2.3.1.179, 2.3.1.41). Catalysed by 3-oxoacyl-[acyl-carrier-protein] synthase I: fabB; 3-oxoacyl-[acyl-carrier-protein] synthase II: fabF.
- (3R)-3-Hydroxypalmitoyl-[acyl-carrier protein] => trans-Hexadec-2-enoyl-[acp]. (3R)-3-Hydroxypalmitoyl-[acyl-carrier protein] <=> trans-Hexadec-2-enoyl-[acp] + H2O (R04544, EC 4.2.1.59). Catalysed by 3-hydroxyacyl-[acyl-carrier protein] dehydratase / trans-2-decenoyl-[acyl-carrier protein] isomerase: fabA.
- 3-Oxopalmitoyl-CoA <=> Tetradecanoyl-CoA + Acetyl-CoA. Tetradecanoyl-CoA + Acetyl-CoA <=> CoA + 3-Oxopalmitoyl-CoA (R03991, EC 2.3.1.16). Catalysed by acetyl-CoA acyltransferase: fadA (HA399_02985).
- 3-Oxotetradecanoyl-CoA <=> Lauroyl-CoA + Acetyl-CoA. Lauroyl-CoA + Acetyl-CoA <=> CoA + 3-Oxotetradecanoyl-CoA (R03858, EC 2.3.1.16). Catalysed by acetyl-CoA acyltransferase: fadA.
- 3-Oxododecanoyl-CoA <=> Decanoyl-CoA + Acetyl-CoA. Decanoyl-CoA + Acetyl-CoA <=> CoA + 3-Oxododecanoyl-CoA (R04742, EC 2.3.1.16). Catalysed by acetyl-CoA acyltransferase: fadA.
- 3-Oxodecanoyl-CoA <=> Octanoyl-CoA + Acetyl-CoA. Octanoyl-CoA + Acetyl-CoA <=> CoA + 3-Oxodecanoyl-CoA (R03778, EC 2.3.1.16). Catalysed by acetyl-CoA acyltransferase: fadA.
- 3-Oxooctanoyl-CoA <=> Hexanoyl-CoA + Acetyl-CoA. Hexanoyl-CoA + Acetyl-CoA <=> CoA + 3-Oxooctanoyl-CoA (R04747, EC 2.3.1.16). Catalysed by acetyl-CoA acyltransferase: fadA.
- 3-Oxohexanoyl-CoA <=> Butanoyl-CoA + Acetyl-CoA. Acetyl-CoA + Butanoyl-CoA <=> CoA + 3-Oxohexanoyl-CoA (R01177, EC 2.3.1.16). Catalysed by acetyl-CoA acyltransferase: fadA.
- Acetoacetyl-CoA <=> Acetyl-CoA. 2 Acetyl-CoA <=> CoA + Acetoacetyl-CoA (R00238, EC 2.3.1.16). Catalysed by acetyl-CoA acyltransferase: fadA.
- Acetyl-CoA => Malonyl-CoA. ATP + Acetyl-CoA + HCO3- <=> ADP + Orthophosphate + Malonyl-CoA (R00742, EC 6.4.1.2). Catalysed by acetyl-CoA carboxylase, biotin carboxylase subunit: accC (HA399_04065).
- Hexadecanoyl-[acp] => 3-Oxostearoyl-[acp]. Hexadecanoyl-[acp] + Malonyl-[acyl-carrier protein] <=> 3-Oxostearoyl-[acp] + Acyl-carrier protein + CO2 (R07762, EC 2.3.1.179, 2.3.1.41). Catalysed by 3-oxoacyl-[acyl-carrier-protein] synthase I: fabB; 3-oxoacyl-[acyl-carrier-protein] synthase II: fabF.

Name of this pathway: Fatty acid metabolism - Cobetia sp. UIB-001
KEGG pathway cobu01212
Class: Pathway map
